Murein Biosynthesis in an organism or community that the file does not name
Subsystem of 1334 (emmaatlls/git_repository_emma), a genome-scale metabolic model of an organism or community that the file does not name. It holds 10 reactions and 7 genes.
The model file names no subsystems; reactions are grouped by the subsystem or pathway that their identifiers have in BiGG, VMH, KEGG or MetaCyc, so a group may be only a fragment of its pathway.

1. Murein D,D-carboxypeptidase (murein5p3p) (periplasm), EC 3.4.16.4
   H2O + Two linked disacharide pentapeptide and tripeptide murein units (uncrosslinked, middle of chain) => D-Alanine + Two linked disacharide tetrapeptide and tripeptide murein units (uncrosslinked, middle of chain)  (periplasm)
   Genes: BIPGIN_04371 or BIPGIN_04380
   MetaNetX MNXR143209

2. Murein polymerizing transglycosylase
   2 Undecaprenyl-diphospho-N-acetylmuramoyl-(N-acetylglucosamine)-L-ala-D-glu-meso-2,6-diaminopimeloyl-D-ala-D-ala [cytosol] => 2 H+ [cytosol] + Two linked disacharide pentapeptide murein units (uncrosslinked, middle of chain) [periplasm] + 2 Undecaprenyl diphosphate [cytosol]
   Genes: BIPGIN_01519 or BIPGIN_01560 or BIPGIN_02398 or BIPGIN_04579 or (BIPGIN_01560 and BIPGIN_04579) or (BIPGIN_02252 and BIPGIN_04579)
   MetaNetX MNXR143249

3. Murein crosslinking transpeptidase 1A:(A2pm->D-ala) (periplasm)
   Two linked disacharide pentapeptide murein units (uncrosslinked, middle of chain) => D-Alanine + Two disacharide linked murein units, pentapeptide crosslinked tetrapeptide (A2pm->D-ala) (middle of chain)  (periplasm)
   Genes: BIPGIN_01519 or BIPGIN_02252
   MetaNetX MNXR101426

4. Murein D,D-carboxypeptidase (murein5px4p) (periplasm), EC 3.4.16.4
   H2O + Two disacharide linked murein units, pentapeptide crosslinked tetrapeptide (A2pm->D-ala) (middle of chain) => D-Alanine + Two disacharide linked murein units, tetrapeptide corsslinked tetrapeptide (A2pm->D-ala) (middle of chain)  (periplasm)
   Genes: BIPGIN_04371 or BIPGIN_04380
   MetaNetX MNXR143206

5. Murein crosslinking transpeptidase 1B:(A2pm->A2pm) (periplasm)
   Two linked disacharide pentapeptide murein units (uncrosslinked, middle of chain) => D-Alanyl-D-alanine + Two disacharide linked murein units, pentapeptide corsslinked tripeptide (A2pm->A2pm) (middle of chain)  (periplasm)
   Genes: BIPGIN_01519 or BIPGIN_02252
   MetaNetX MNXR143204

6. Murein D,D-carboxypeptidase (murein5p5p) (periplasm), EC 3.4.16.4
   H2O + Two linked disacharide pentapeptide murein units (uncrosslinked, middle of chain) => D-Alanine + Two linked disacharide pentapeptide and tetrapeptide murein units (uncrosslinked, middle of chain)  (periplasm)
   Genes: BIPGIN_04371 or BIPGIN_04380
   MetaNetX MNXR101431

7. Murein D,D-carboxypeptidase (murein5p4p) (periplasm), EC 3.4.16.4
   H2O + Two linked disacharide pentapeptide and tetrapeptide murein units (uncrosslinked, middle of chain) => D-Alanine + Two linked disacharide tetrapeptide murein units (uncrosslinked, middle of chain)  (periplasm)
   Genes: BIPGIN_04371 or BIPGIN_04380
   MetaNetX MNXR143208

8. Murein polymerizing transglycosylase 2 (three linked units)
   Two linked disacharide pentapeptide murein units (uncrosslinked, middle of chain) [periplasm] + Undecaprenyl-diphospho-N-acetylmuramoyl-(N-acetylglucosamine)-L-ala-D-glu-meso-2,6-diaminopimeloyl-D-ala-D-ala [cytosol] => H+ [cytosol] + Three linked disacharide pentapeptide murein units (uncrosslinked, middle of chain) [periplasm] + Undecaprenyl diphosphate [cytosol]
   Genes: BIPGIN_01560 or BIPGIN_04579 or (BIPGIN_01560 and BIPGIN_04579) or (BIPGIN_02252 and BIPGIN_04579)
   MetaNetX MNXR143250

9. Murein crosslinking transpeptidase 1A:(A2pm->D-ala) (periplasm)
   Three linked disacharide pentapeptide murein units (uncrosslinked, middle of chain) => 2 D-Alanine + Three disacharide linked murein units (pentapeptide crosslinked tetrapeptide (A2pm->D-ala) tetrapeptide corsslinked tetrapeptide (A2pm->D-ala)) (middle of chain)  (periplasm)
   Genes: BIPGIN_01519 or BIPGIN_02252
   MetaNetX MNXR143205

10. Murein D,D-carboxypeptidase (murein5px4px4p) (periplasm), EC 3.4.16.4
   H2O + Three disacharide linked murein units (pentapeptide crosslinked tetrapeptide (A2pm->D-ala) tetrapeptide corsslinked tetrapeptide (A2pm->D-ala)) (middle of chain) => D-Alanine + Three disacharide linked murein units (tetrapeptide crosslinked tetrapeptide (A2pm->D-ala) & tetrapeptide corsslinked tetrapeptide (A2pm->D-ala)) (middle of chain)  (periplasm)
   Genes: BIPGIN_04371 or BIPGIN_04380
   MetaNetX MNXR143207

Genes: BIPGIN_01519, BIPGIN_02252, BIPGIN_04371, BIPGIN_04380, BIPGIN_01560, BIPGIN_02398, BIPGIN_04579